One subsystem of Path2Models BMID000000140850, a genome-scale metabolic model of Sulfolobus islandicus (strain L.D.8.5 / Lassen #2): 24 reactions and 26 genes.
The model assigns no subsystems; reactions are grouped by the KEGG pathway of their KEGG reaction, so a group may be only a fragment of its pathway. Arrows are two-way because the pipeline did not curate directions.

- D-fructofuranose 1,6-bisphosphate(4-) <=> D-glyceraldehyde 3-phosphate + glycerone phosphate in the intracellular. D-fructose-1,6-bisphosphate D-glyceraldehyde-3-phosphate-lyase (glycerone-phosphate-forming) (EC 4.1.2.13), encoded by LD85_2074 or LD85_2405 or MetaCyc_GHS5_2419_MONOMER. KEGG R01068, R01070.
- H2O + NADP(+) + D-glyceraldehyde 3-phosphate <=> 2 H(+) + 3-phospho-D-glycerate + NADPH in the intracellular. D-glyceraldehyde 3-phosphate:NADP+ oxidoreductase (EC 1.2.1.9), encoded by LD85_2431 or MetaCyc_GHS5_1780_MONOMER. KEGG R01058.
- sedoheptulose 7-phosphate(2-) + D-glyceraldehyde 3-phosphate <=> D-xylulose 5-phosphate(2-) + D-ribose 5-phosphate in the intracellular. Sedoheptulose-7-phosphate:D-glyceraldehyde-3-phosphate glycolaldehyde transferase (EC 2.2.1.1), encoded by LD85_2059 or LD85_2060. KEGG R01641.
- H(+) + AMP + 5-phosphoribosyl diphosphate <=> ATP + D-ribose 5-phosphate in the intracellular. ATP:D-ribose-5-phosphate diphosphotransferase (EC 2.7.6.1), encoded by LD85_1292 or MetaCyc_GHS5_1267_MONOMER. KEGG R01049.
- H(+) + ADP + D-ribose 5-phosphate <=> ATP + beta-D-ribose in the intracellular. ATP:D-ribose 5-phosphotransferase (EC 2.7.1.15), encoded by LD85_0243 or LD85_2380. KEGG R01051.
- D-ribulose 5-phosphate(2-) <=> D-ribose 5-phosphate in the intracellular. D-ribose-5-phosphate aldose-ketose-isomerase (EC 5.3.1.20, 5.3.1.6), encoded by LD85_1355 or MetaCyc_GHS5_1332_MONOMER. KEGG R01056.
- alpha-D-ribose 1-phosphate(2-) <=> D-ribose 5-phosphate in the intracellular. D-Ribose 1,5-phosphomutase (EC 5.4.2.2, 5.4.2.7), encoded by LD85_2187. KEGG R01057.
- D-xylulose 5-phosphate(2-) + D-erythrose 4-phosphate(2-) <=> D-glyceraldehyde 3-phosphate + beta-D-fructofuranose 6-phosphate(2-) in the intracellular. D-Fructose 6-phosphate:D-glyceraldehyde-3-phosphate glycolaldehyde transferase (EC 2.2.1.1), encoded by LD85_2059 or LD85_2060. KEGG R01067, R01830.
- pyruvate + D-glyceraldehyde 3-phosphate <=> 2-dehydro-3-deoxy-6-phosphonato-D-gluconate(3-) in the intracellular. 2-dehydro-3-deoxy-D-gluconate-6-phosphate D-glyceraldehyde-3-phosphate-lyase (EC 4.1.2.-, 4.1.2.14), encoded by LD85_2429. KEGG R05605.
- H(+) + 2-dehydro-3-deoxy-6-phosphonato-D-gluconate(3-) + ADP <=> ATP + 2-dehydro-3-deoxy-D-gluconate in the intracellular. ATP:2-dehydro-3-deoxy-D-gluconate 6-phosphotransferase (EC 2.7.1.45), encoded by LD85_2430 or MetaCyc_GHS5_2444_MONOMER. KEGG R01541.
- H2O + 2-dehydro-3-deoxy-D-gluconate <=> D-gluconate in the intracellular. D-gluconate hydro-lyase (2-dehydro-3-deoxy-D-gluconate-forming) (EC 4.2.1.39), encoded by LD85_2428 or MetaCyc_GHS5_2442_MONOMER. KEGG R01538.
- H2O + D-glucono-1,5-lactone <=> H(+) + D-gluconate in the intracellular. D-Glucono-1,5-lactone lactonohydrolase (EC 3.1.1.17), no gene assigned. KEGG R01519.
- pyruvate + D-glyceraldehyde <=> 2-dehydro-3-deoxy-D-gluconate in the intracellular. R08570 (EC 4.1.2.-, 4.1.2.14, 4.1.2.21), encoded by LD85_2429 or MetaCyc_GHS5_2584_MONOMER. KEGG R08570.
- H2O + D-fructofuranose 1,6-bisphosphate(4-) <=> beta-D-fructofuranose 6-phosphate(2-) + phosphate in the intracellular. D-Fructose-1,6-bisphosphate 1-phosphohydrolase (EC 3.1.3.11), encoded by LD85_2074. KEGG R00762, R04780.
- beta-D-fructofuranose 6-phosphate(2-) <=> alpha-D-glucose 6-phosphate(2-) in the intracellular. alpha-D-Glucose 6-phosphate ketol-isomerase (EC 5.3.1.9), encoded by LD85_0093. KEGG R02740.
- alpha-D-glucose 6-phosphate(2-) <=> beta-D-glucose 6-phosphate(2-) in the intracellular. alpha-D-Glucose 6-phosphate ketol-isomerase (EC 5.1.3.15, 5.3.1.9), encoded by LD85_0093. KEGG R02739.
- H(+) + D-fructofuranose 1,6-bisphosphate(4-) + ADP <=> ATP + beta-D-fructofuranose 6-phosphate(2-) in the intracellular. ATP:D-fructose-6-phosphate 1-phosphotransferase (EC 2.7.1.11), encoded by LD85_2074. KEGG R00756, R04779.
- H(+) + AMP + D-fructofuranose 1,6-bisphosphate(4-) <=> ADP + beta-D-fructofuranose 6-phosphate(2-) in the intracellular. ADP:D-fructose-6-phosphate 1-phosphotransferase (EC 2.7.1.146), encoded by LD85_2074. KEGG R05805, R09084.
- H(+) + 2-deoxy-D-ribofuranose 5-phosphate(2-) + ADP <=> ATP + Deoxyribose in the intracellular. R02750 (EC 2.7.1.15), encoded by LD85_0243 or LD85_2380. KEGG R02750.
- H(+) + 2-phospho-D-glycerate + ADP <=> D-glycerate + ATP in the intracellular. ATP:(R)-glycerate 2-phosphotransferase (EC 2.7.1.165, 2.7.1.31), encoded by LD85_1678 or MetaCyc_GHS5_1668_MONOMER. KEGG R08572.
- D-ribulose 5-phosphate(2-) + formaldehyde <=> D-arabino-hex-3-ulose 6-phosphate(2-) in the intracellular. D-arabino-hex-3-ulose-6-phosphate formaldehyde-lyase (D-ribulose-5-phosphate-forming) (EC 4.1.2.-, 4.1.2.43), encoded by LD85_2191. KEGG R05338.
- H(+) + NADH(2-) + D-glucono-1,5-lactone <=> beta-D-glucose + NAD(+) in the intracellular. beta-D-Glucose:NAD+ 1-oxoreductase (EC 1.1.1.118, 1.1.1.47), encoded by LD85_2423. KEGG R01520.
- H(+) + D-glucono-1,5-lactone + NADPH <=> beta-D-glucose + NADP(+) in the intracellular. beta-D-Glucose:NADP+ 1-oxoreductase (EC 1.1.1.119, 1.1.1.47), encoded by LD85_2423 or MetaCyc_GHS5_2437_MONOMER. KEGG R01521.
- beta-D-glucose + dioxygen <=> hydrogen peroxide + D-glucono-1,5-lactone in the intracellular. beta-D-Glucose:oxygen 1-oxidoreductase (EC 1.1.3.4, 1.1.3.5), encoded by LD85_2423. KEGG R01522.

Subsystem: Pentose phosphate pathway